One subsystem of 359786.13 (emmamglass/PATHGENN), a genome-scale metabolic model of Staphylococcus aureus subsp. aureus JH9: 6 reactions and 5 genes.
The model file names no subsystems; reactions are grouped by the subsystem or pathway that their identifiers have in BiGG, VMH, KEGG or MetaCyc, so a group may be only a fragment of its pathway.
The model names genes by KEGG entries, such as sau:SA2394. These are probably homologs, not this organism's own genes.

reaction | equation | compartment | EC | gene rule | PMID
(S)-2-Hydroxy-2-Methyl-3-Oxobutanoate Carboxy-Lyase | H+ + (2S)-2-hydroxy-2-methyl-3-oxobutanoate -> (-)-acetoin + CO2 | cytosol | 4.1.1.5 | sau:SA2394 or sau:SA2007 | -
(R)-Acetoin:NAD+ oxidoreductase | NAD + (-)-acetoin <-> NADH + H+ + DTYL | cytosol | 1.1.1.303 | sau:SA0122 | -
Acetoin:NAD+ oxidoreductase | ACTN + NAD <-> DTYL + NADH + H+ | cytosol | 1.1.1.-, 1.1.1.304, 1.1.1.5 | sau:SA0122 or sav:SAV2472 | -
(S,S)-Butane-2,3-diol:NAD+ oxidoreductase | (S,S)-2,3-Butanediol + NAD <-> NADH + H+ + ACTN | cytosol | 1.1.1.76 | sau:SA0122 or sav:SAV2472 | -
(R,R)-Butane-2,3-diol:NAD+ oxidoreductase | BDOH + NAD <-> NADH + H+ + ACTN | cytosol | 1.1.1.4 | sau:SA0122 | -
butanal dehydrogenase | Butanal + NAD + CoA <-> NADH + H+ + Butyryl-CoA | cytosol | 1.2.1.10, 1.2.1.57, 1.2.1.87 | sau:SA0143 | -

Genes: sau:SA2394, sau:SA2007, sau:SA0122, sav:SAV2472, sau:SA0143

Subsystem: Butanoate metabolism